SRR9205982.asm1 (Gibbons-Lab/2021_microbiome_course_data): Energy Production and Conversion
Organism: an organism or community that the file does not name
4 reactions and 3 genes.
The model file names no subsystems; reactions are grouped by the subsystem or pathway that their identifiers have in BiGG, VMH, KEGG or MetaCyc, so a group may be only a fragment of its pathway.

reaction | equation | compartment | EC | gene rule | PMID
ACS_1: Acetyl-CoA synthetase | Acetate + ATP + Coenzyme A -> Acetyl-CoA + AMP + Diphosphate | cytosol | - | k141_5_161 | -
PFK_4: Phosphofructokinase (s7p) | ATP + Sedoheptulose 7-phosphate -> ADP + Sedoheptulose 1,7-bisphosphate + H+ | cytosol | - | k141_5_106 | -
RBK_Dr_1: D-ribulokinase (reversible) | ATP + D-Ribulose -> ADP + D-Ribulose 5-phosphate + H+ | cytosol | - | - | -
SUCD2: Succinate dehydrogenase dehydrogenase (menaquinone 8 as acceptor) | Flavin adenine dinucleotide oxidized + 2 H+ + Menaquinone 7 + Succinate -> Flavin adenine dinucleotide reduced + Fumarate + Menaquinol 7 | cytosol | - | k141_5_93 | -